AGORA2 Staphylococcus aureus subsp aureus 21305: Fatty acid synthesis
Organism: Staphylococcus aureus subsp aureus 21305
124 reactions and 11 genes.

reaction | equation | compartment | EC | gene rule | PMID
2-methylpropionyl-ACPmalonyl-[acyl-carrier-protein] C-acyltransferase (decarboxylating) | 2-methylpropionyl-ACP,isobutyryl-ACP + proton + Malonyl-[acyl-carrier protein] => 4-methyl-3-oxo-pentanoyl-ACP + acyl carrier protein + Carbon dioxide | cytosol | 2.3.1.41 | SA21305_RS03950 and SA21305_RS03945 | -
4-methyl-3-oxo-pentanoyl-ACPNADP+ oxidoreductase | 4-methyl-3-oxo-pentanoyl-ACP + proton + Nicotinamide adenine dinucleotide phosphate - reduced <=> 4-methyl-3-hydroxy-pentanoyl-ACP + Nicotinamide adenine dinucleotide phosphate | cytosol | 1.1.1.100 | SA21305_RS14770 | -
3-methylbutanoyl-ACPmalonyl-[acyl-carrier-protein] C-acyltransferase (decarboxylating) | 3-methylbutanoyl-ACP,isovaleryl-ACP + proton + Malonyl-[acyl-carrier protein] => 5-methyl-3-oxo-hexanoyl-ACP + acyl carrier protein + Carbon dioxide | cytosol | 2.3.1.41 | SA21305_RS03945 and SA21305_RS03950 | -
5-methyl-3-oxo-hexanoyl-ACPNADP+ oxidoreductase | 5-methyl-3-oxo-hexanoyl-ACP + proton + Nicotinamide adenine dinucleotide phosphate - reduced <=> 5-methyl-3-hydroxy-hexanoyl-ACP + Nicotinamide adenine dinucleotide phosphate | cytosol | 1.1.1.100 | SA21305_RS14770 | -
5-methyl-3-hydroxy-hexanoyl-ACP hydro-lyase | 5-methyl-3-hydroxy-hexanoyl-ACP => 5-methyl-trans-hex-2-enoyl-ACP + Water | cytosol | 4.2.1.59 | - | -
5-methyl-trans-hex-2-enoyl-ACPNAD+ oxidoreductase (A-specific) | 5-methyl-trans-hex-2-enoyl-ACP + proton + Nicotinamide adenine dinucleotide - reduced => 5-methyl-hexanoyl-ACP + Nicotinamide adenine dinucleotide | cytosol | 1.3.1.9 | SA21305_RS03820 | -
5-methyl-hexanoyl-ACPmalonyl-[acyl-carrier-protein] C-acyltransferase (decarboxylating) | 5-methyl-hexanoyl-ACP + proton + Malonyl-[acyl-carrier protein] => 7-methyl-3-oxo-octanoyl-ACP + acyl carrier protein + Carbon dioxide | cytosol | 2.3.1.41 | SA21305_RS03950 and SA21305_RS03945 | -
7-methyl-3-oxo-octanoyl-ACPNADP+ oxidoreductase | 7-methyl-3-oxo-octanoyl-ACP + proton + Nicotinamide adenine dinucleotide phosphate - reduced <=> 7-methyl-3-hydroxy-octanoyl-ACP + Nicotinamide adenine dinucleotide phosphate | cytosol | 1.1.1.100 | SA21305_RS14770 | -
7-methyl-3-hydroxy-octanoyl-ACP hydro-lyase | 7-methyl-3-hydroxy-octanoyl-ACP => 7-methyl-trans-oct-2-enoyl-ACP + Water | cytosol | 4.2.1.59 | - | -
7-methyl-trans-oct-2-enoyl-ACPNAD+ oxidoreductase (A-specific) | 7-methyl-trans-oct-2-enoyl-ACP + proton + Nicotinamide adenine dinucleotide - reduced => 7-methyl-octanoyl-ACP + Nicotinamide adenine dinucleotide | cytosol | 1.3.1.9 | SA21305_RS03820 | -
7-methyl-octanoyl-ACPmalonyl-[acyl-carrier-protein] C-acyltransferase (decarboxylating) | 7-methyl-octanoyl-ACP + proton + Malonyl-[acyl-carrier protein] => 9-methyl-3-oxo-decanoyl-ACP + acyl carrier protein + Carbon dioxide | cytosol | 2.3.1.41 | SA21305_RS03950 and SA21305_RS03945 | -
9-methyl-3-oxo-decanoyl-ACPNADP+ oxidoreductase | 9-methyl-3-oxo-decanoyl-ACP + proton + Nicotinamide adenine dinucleotide phosphate - reduced <=> 9-methyl-3-hydroxy-decanoyl-ACP + Nicotinamide adenine dinucleotide phosphate | cytosol | 1.1.1.100 | SA21305_RS14770 | -
9-methyl-3-hydroxy-decanoyl-ACP hydro-lyase | 9-methyl-3-hydroxy-decanoyl-ACP => 9-methyl-trans-dec-2-enoyl-ACP + Water | cytosol | 4.2.1.59 | - | -
9-methyl-trans-dec-2-enoyl-ACPNAD+ oxidoreductase (A-specific) | 9-methyl-trans-dec-2-enoyl-ACP + proton + Nicotinamide adenine dinucleotide - reduced => 9-methyl-decanoyl-ACP + Nicotinamide adenine dinucleotide | cytosol | 1.3.1.9 | SA21305_RS03820 | -
9-methyl-decanoyl-ACPmalonyl-[acyl-carrier-protein] C-acyltransferase (decarboxylating) | 9-methyl-decanoyl-ACP + proton + Malonyl-[acyl-carrier protein] => 11-methyl-3-oxo-dodecanoyl-ACP + acyl carrier protein + Carbon dioxide | cytosol | 2.3.1.41 | SA21305_RS03950 and SA21305_RS03945 | -
11-methyl-3-oxo-dodecanoyl-ACPNADP+ oxidoreductase | 11-methyl-3-oxo-dodecanoyl-ACP + proton + Nicotinamide adenine dinucleotide phosphate - reduced <=> 11-methyl-3-hydroxy-dodecanoyl-ACP + Nicotinamide adenine dinucleotide phosphate | cytosol | 1.1.1.100 | SA21305_RS14770 | -
11-methyl-3-hydroxy-dodecanoyl-ACP hydro-lyase | 11-methyl-3-hydroxy-dodecanoyl-ACP => 11-methyl-trans-dodec-2-enoyl-ACP + Water | cytosol | 4.2.1.59 | - | -
11-methyl-trans-dodec-2-enoyl-ACPNAD+ oxidoreductase (A-specific) | 11-methyl-trans-dodec-2-enoyl-ACP + proton + Nicotinamide adenine dinucleotide - reduced => 11-methyl-dodecanoyl-ACP + Nicotinamide adenine dinucleotide | cytosol | 1.3.1.9 | SA21305_RS03820 | -
11-methyl-dodecanoyl-ACPmalonyl-[acyl-carrier-protein] C-acyltransferase (decarboxylating) | 11-methyl-dodecanoyl-ACP + proton + Malonyl-[acyl-carrier protein] => 13-methyl-3-oxo-tetra-decanoyl-ACP + acyl carrier protein + Carbon dioxide | cytosol | 2.3.1.41 | SA21305_RS03945 and SA21305_RS03950 | -
13-methyl-3-oxo-tetra-decanoyl-ACPNADP+ oxidoreductase | 13-methyl-3-oxo-tetra-decanoyl-ACP + proton + Nicotinamide adenine dinucleotide phosphate - reduced <=> 13-methyl-3-hydroxy-tetra-decanoyl-ACP + Nicotinamide adenine dinucleotide phosphate | cytosol | 1.1.1.100 | SA21305_RS14770 | -
13-methyl-3-hydroxy-tetra-decanoyl-ACP hydro-lyase | 13-methyl-3-hydroxy-tetra-decanoyl-ACP => 13-methyl-trans-tetra-dec-2-enoyl-ACP + Water | cytosol | 4.2.1.59 | - | -
13-methyl-trans-tetra-dec-2-enoyl-ACPNAD+ oxidoreductase (A-specific) | 13-methyl-trans-tetra-dec-2-enoyl-ACP + proton + Nicotinamide adenine dinucleotide - reduced => 13-methyl-tetra-decanoyl-ACP + Nicotinamide adenine dinucleotide | cytosol | 1.3.1.9 | SA21305_RS03820 | -
13-methyl-tetra-decanoyl-ACPmalonyl-[acyl-carrier-protein] C-acyltransferase (decarboxylating) | 13-methyl-tetra-decanoyl-ACP + proton + Malonyl-[acyl-carrier protein] => 15-methyl-3-oxo-hexa-decanoyl-ACP + acyl carrier protein + Carbon dioxide | cytosol | 2.3.1.41 | SA21305_RS03945 and SA21305_RS03950 | -
15-methyl-3-oxo-hexa-decanoyl-ACPNADP+ oxidoreductase | 15-methyl-3-oxo-hexa-decanoyl-ACP + proton + Nicotinamide adenine dinucleotide phosphate - reduced <=> 15-methyl-3-hydroxy-hexa-decanoyl-ACP + Nicotinamide adenine dinucleotide phosphate | cytosol | 1.1.1.100 | SA21305_RS14770 | -
15-methyl-3-hydroxy-hexa-decanoyl-ACP hydro-lyase | 15-methyl-3-hydroxy-hexa-decanoyl-ACP => 15-methyl-trans-hexa-dec-2-enoyl-ACP + Water | cytosol | 4.2.1.59 | - | -
15-methyl-trans-hexa-dec-2-enoyl-ACPNAD+ oxidoreductase (A-specific) | 15-methyl-trans-hexa-dec-2-enoyl-ACP + proton + Nicotinamide adenine dinucleotide - reduced => 15-methyl-hexa-decanoyl-ACP + Nicotinamide adenine dinucleotide | cytosol | 1.3.1.9 | SA21305_RS03820 | -
4-methyl-3-oxo-hexanoyl-ACPmalonyl-[acyl-carrier-protein] C-acyltransferase (decarboxylating) | 2-methylbutanoyl-ACP,2-methylbutyryl-ACP + proton + Malonyl-[acyl-carrier protein] => 4-methyl-3-oxo-hexanoyl-ACP + acyl carrier protein + Carbon dioxide | cytosol | 2.3.1.41 | SA21305_RS03945 and SA21305_RS03950 | -
4-methyl-3-oxo-hexanoyl-ACPNADP+ oxidoreductase | 4-methyl-3-oxo-hexanoyl-ACP + proton + Nicotinamide adenine dinucleotide phosphate - reduced <=> 4-methyl-3-hydroxy-hexanoyl-ACP + Nicotinamide adenine dinucleotide phosphate | cytosol | 1.1.1.100 | SA21305_RS14770 | -
4-methyl-3-hydroxy-hexanoyl-ACP hydro-lyase | 4-methyl-3-hydroxy-hexanoyl-ACP => 4-methyl-trans-hex-2-enoyl-ACP + Water | cytosol | 4.2.1.59 | - | -
4-methyl-trans-hex-2-enoyl-ACPNAD+ oxidoreductase (A-specific) | 4-methyl-trans-hex-2-enoyl-ACP + proton + Nicotinamide adenine dinucleotide - reduced => 4-methyl-hexanoyl-ACP + Nicotinamide adenine dinucleotide | cytosol | 1.3.1.9 | SA21305_RS03820 | -
4-methyl-hexanoyl-ACPmalonyl-[acyl-carrier-protein] C-acyltransferase (decarboxylating) | 4-methyl-hexanoyl-ACP + proton + Malonyl-[acyl-carrier protein] => 6-methyl-3-oxo-octanoyl-ACP + acyl carrier protein + Carbon dioxide | cytosol | 2.3.1.41 | SA21305_RS03950 and SA21305_RS03945 | -
6-methyl-3-oxo-octanoyl-ACPNADP+ oxidoreductase | 6-methyl-3-oxo-octanoyl-ACP + proton + Nicotinamide adenine dinucleotide phosphate - reduced <=> 6-methyl-3-hydroxy-octanoyl-ACP + Nicotinamide adenine dinucleotide phosphate | cytosol | 1.1.1.100 | SA21305_RS14770 | -
6-methyl-3-hydroxy-octanoyl-ACP hydro-lyase | 6-methyl-3-hydroxy-octanoyl-ACP => 6-methyl-trans-oct-2-enoyl-ACP + Water | cytosol | 4.2.1.59 | - | -
6-methyl-trans-oct-2-enoyl-ACPNAD+ oxidoreductase (A-specific) | 6-methyl-trans-oct-2-enoyl-ACP + proton + Nicotinamide adenine dinucleotide - reduced => 6-methyl-octanoyl-ACP + Nicotinamide adenine dinucleotide | cytosol | 1.3.1.9 | SA21305_RS03820 | -
6-methyl-octanoyl-ACPmalonyl-[acyl-carrier-protein] C-acyltransferase (decarboxylating) | 6-methyl-octanoyl-ACP + proton + Malonyl-[acyl-carrier protein] => 8-methyl-3-oxo-decanoyl-ACP + acyl carrier protein + Carbon dioxide | cytosol | 2.3.1.41 | SA21305_RS03945 and SA21305_RS03950 | -
8-methyl-3-oxo-decanoyl-ACPNADP+ oxidoreductase | 8-methyl-3-oxo-decanoyl-ACP + proton + Nicotinamide adenine dinucleotide phosphate - reduced <=> 8-methyl-3-hydroxy-decanoyl-ACP + Nicotinamide adenine dinucleotide phosphate | cytosol | 1.1.1.100 | SA21305_RS14770 | -
8-methyl-3-hydroxy-decanoyl-ACP hydro-lyase | 8-methyl-3-hydroxy-decanoyl-ACP => 8-methyl-trans-dec-2-enoyl-ACP + Water | cytosol | 4.2.1.59 | - | -
8-methyl-trans-dec-2-enoyl-ACPNAD+ oxidoreductase (A-specific) | 8-methyl-trans-dec-2-enoyl-ACP + proton + Nicotinamide adenine dinucleotide - reduced => 8-methyl-decanoyl-ACP + Nicotinamide adenine dinucleotide | cytosol | 1.3.1.9 | SA21305_RS03820 | -
8-methyl-decanoyl-ACPmalonyl-[acyl-carrier-protein] C-acyltransferase (decarboxylating) | 8-methyl-decanoyl-ACP + proton + Malonyl-[acyl-carrier protein] => 10-methyl-3-oxo-dodecanoyl-ACP + acyl carrier protein + Carbon dioxide | cytosol | 2.3.1.41 | SA21305_RS03945 and SA21305_RS03950 | -
10-methyl-3-oxo-dodecanoyl-ACPNADP+ oxidoreductase | 10-methyl-3-oxo-dodecanoyl-ACP + proton + Nicotinamide adenine dinucleotide phosphate - reduced <=> 10-methyl-3-hydroxy-dodecanoyl-ACP + Nicotinamide adenine dinucleotide phosphate | cytosol | 1.1.1.100 | SA21305_RS14770 | -
10-methyl-3-hydroxy-dodecanoyl-ACP hydro-lyase | 10-methyl-3-hydroxy-dodecanoyl-ACP => 10-methyl-trans-dodec-2-enoyl-ACP + Water | cytosol | 4.2.1.59 | - | -
10-methyl-trans-dodec-2-enoyl-ACPNAD+ oxidoreductase (A-specific) | 10-methyl-trans-dodec-2-enoyl-ACP + proton + Nicotinamide adenine dinucleotide - reduced => 10-methyl-dodecanoyl-ACP + Nicotinamide adenine dinucleotide | cytosol | 1.3.1.9 | SA21305_RS03820 | -
10-methyl-dodecanoyl-ACPmalonyl-[acyl-carrier-protein] C-acyltransferase (decarboxylating) | 10-methyl-dodecanoyl-ACP + proton + Malonyl-[acyl-carrier protein] => 12-methyl-3-oxo-tetra-decanoyl-ACP + acyl carrier protein + Carbon dioxide | cytosol | 2.3.1.41 | SA21305_RS03950 and SA21305_RS03945 | -
12-methyl-3-oxo-tetra-decanoyl-ACPNADP+ oxidoreductase | 12-methyl-3-oxo-tetra-decanoyl-ACP + proton + Nicotinamide adenine dinucleotide phosphate - reduced <=> 12-methyl-3-hydroxy-tetra-decanoyl-ACP + Nicotinamide adenine dinucleotide phosphate | cytosol | 1.1.1.100 | SA21305_RS14770 | -
12-methyl-3-hydroxy-tetra-decanoyl-ACP hydro-lyase | 12-methyl-3-hydroxy-tetra-decanoyl-ACP => 12-methyl-trans-tetra-dec-2-enoyl-ACP + Water | cytosol | 4.2.1.59 | - | -
12-methyl-trans-tetra-dec-2-enoyl-ACPNAD+ oxidoreductase (A-specific) | 12-methyl-trans-tetra-dec-2-enoyl-ACP + proton + Nicotinamide adenine dinucleotide - reduced => 12-methyl-tetra-decanoyl-ACP + Nicotinamide adenine dinucleotide | cytosol | 1.3.1.9 | SA21305_RS03820 | -
12-methyl-tetra-decanoyl-ACPmalonyl-[acyl-carrier-protein] C-acyltransferase (decarboxylating) | 12-methyl-tetra-decanoyl-ACP + proton + Malonyl-[acyl-carrier protein] => 14-methyl-3-oxo-hexa-decanoyl-ACP + acyl carrier protein + Carbon dioxide | cytosol | 2.3.1.41 | SA21305_RS03945 and SA21305_RS03950 | -
14-methyl-3-oxo-hexa-decanoyl-ACPNADP+ oxidoreductase | 14-methyl-3-oxo-hexa-decanoyl-ACP + proton + Nicotinamide adenine dinucleotide phosphate - reduced <=> 14-methyl-3-hydroxy-hexa-decanoyl-ACP + Nicotinamide adenine dinucleotide phosphate | cytosol | 1.1.1.100 | SA21305_RS14770 | -
14-methyl-3-hydroxy-hexa-decanoyl-ACP hydro-lyase | 14-methyl-3-hydroxy-hexa-decanoyl-ACP => 14-methyl-trans-hexa-dec-2-enoyl-ACP + Water | cytosol | 4.2.1.59 | - | -
14-methyl-trans-hexa-dec-2-enoyl-ACPNAD+ oxidoreductase (A-specific) | 14-methyl-trans-hexa-dec-2-enoyl-ACP + proton + Nicotinamide adenine dinucleotide - reduced => 14-methyl-hexa-decanoyl-ACP + Nicotinamide adenine dinucleotide | cytosol | 1.3.1.9 | SA21305_RS03820 | -
acyl-CoA dehydrogenase (octanoyl-CoA), reversed | proton + Nicotinamide adenine dinucleotide - reduced + trans-Oct-2-enoyl-CoA => Nicotinamide adenine dinucleotide + Octanoyl-CoA (n-C8:0CoA) | cytosol | 1.3.8.7, 1.3.8.8 | SA21305_RS07315 or SA21305_RS08035 | -
acyl-CoA dehydrogenase (decanoyl-CoA), reversed | trans-Dec-2-enoyl-CoA + proton + Nicotinamide adenine dinucleotide - reduced => Decanoyl-CoA (n-C10:0CoA) + Nicotinamide adenine dinucleotide | cytosol | 1.3.8.7, 1.3.8.8 | SA21305_RS08035 or SA21305_RS07315 | -
acyl-CoA dehydrogenase (dodecanoyl-CoA), reversed | trans-Dodec-2-enoyl-CoA + proton + Nicotinamide adenine dinucleotide - reduced => Dodecanoyl-CoA (n-C12:0CoA) + Nicotinamide adenine dinucleotide | cytosol | 1.3.8.7, 1.3.8.8 | SA21305_RS08035 or SA21305_RS07315 | -
acyl-CoA dehydrogenase (tetradecanoyl-CoA), reversed | proton + Nicotinamide adenine dinucleotide - reduced + trans-Tetradec-2-enoyl-CoA => Nicotinamide adenine dinucleotide + Tetradecanoyl-CoA (n-C14:0CoA) | cytosol | 1.3.8.7, 1.3.8.8 | SA21305_RS08035 or SA21305_RS07315 | -
acyl-CoA dehydrogenase (hexadecanoyl-CoA), irreversible | proton + trans-Hexadec-2-enoyl-CoA + Nicotinamide adenine dinucleotide - reduced => Nicotinamide adenine dinucleotide + Palmitoyl-CoA (n-C16:0CoA) | cytosol | 1.3.8.7, 1.3.8.8 | SA21305_RS08035 or SA21305_RS07315 | -
10-methyl-trans-undec-2-enoyl-ACPNAD+ oxidoreductase (A-specific) | 10-methyl-trans-undec-2-enoyl-ACP + proton + Nicotinamide adenine dinucleotide - reduced => 10-methyl-undecanoyl-ACP + Nicotinamide adenine dinucleotide | cytosol | 1.3.1.9 | SA21305_RS03820 | -
10-methyl-undecanoyl-ACPmalonyl-[acyl-carrier-protein] C-acyltransferase (decarboxylating) | 10-methyl-undecanoyl-ACP + proton + Malonyl-[acyl-carrier protein] => 12-methyl-3-oxo-tridecanoyl-ACP + acyl carrier protein + Carbon dioxide | cytosol | 2.3.1.41 | SA21305_RS03945 and SA21305_RS03950 | -
12-methyl-3-oxo-tridecanoyl-ACPNADP+ oxidoreductase | 12-methyl-3-oxo-tridecanoyl-ACP + proton + Nicotinamide adenine dinucleotide phosphate - reduced <=> 12-methyl-3-hydroxy-tridecanoyl-ACP + Nicotinamide adenine dinucleotide phosphate | cytosol | 1.1.1.100 | SA21305_RS14770 | -
12-methyl-trans-tridec-2-enoyl-ACPNAD+ oxidoreductase (A-specific) | 12-methyl-trans-tridec-2-enoyl-ACP + proton + Nicotinamide adenine dinucleotide - reduced => 12-methyl-tridecanoyl-ACP + Nicotinamide adenine dinucleotide | cytosol | 1.3.1.9 | SA21305_RS03820 | -
12-methyl-tridecanoyl-ACPmalonyl-[acyl-carrier-protein] C-acyltransferase (decarboxylating) | 12-methyl-tridecanoyl-ACP + proton + Malonyl-[acyl-carrier protein] => 14-methyl-3-oxo-pentadecanoyl-ACP + acyl carrier protein + Carbon dioxide | cytosol | 2.3.1.41 | SA21305_RS03945 and SA21305_RS03950 | -
14-methyl-3-oxo-pentadecanoyl-ACPNADP+ oxidoreductase | 14-methyl-3-oxo-pentadecanoyl-ACP + proton + Nicotinamide adenine dinucleotide phosphate - reduced <=> 14-methyl-3-hydroxy-pentadecanoyl-ACP + Nicotinamide adenine dinucleotide phosphate | cytosol | 1.1.1.100 | SA21305_RS14770 | -
14-methyl-trans-pentadec-2-enoyl-ACPNAD+ oxidoreductase (A-specific) | 14-methyl-trans-pentadec-2-enoyl-ACP + proton + Nicotinamide adenine dinucleotide - reduced => 14-methyl-pentadecanoyl-ACP + Nicotinamide adenine dinucleotide | cytosol | 1.3.1.9 | SA21305_RS03820 | -
4-methyl-trans-pent-2-enoyl-ACPNAD+ oxidoreductase (A-specific) | 4-methyl-trans-pent-2-enoyl-ACP + proton + Nicotinamide adenine dinucleotide - reduced => 4-methyl-pentanoyl-ACP + Nicotinamide adenine dinucleotide | cytosol | 1.3.1.9 | SA21305_RS03820 | -
4-methyl-pentanoyl-ACPmalonyl-[acyl-carrier-protein] C-acyltransferase (decarboxylating) | 4-methyl-pentanoyl-ACP + proton + Malonyl-[acyl-carrier protein] => 6-methyl-3-oxo-heptanoyl-ACP + acyl carrier protein + Carbon dioxide | cytosol | 2.3.1.41 | SA21305_RS03945 and SA21305_RS03950 | -
6-methyl-3-oxo-heptanoyl-ACPNADP+ oxidoreductase | 6-methyl-3-oxo-heptanoyl-ACP + proton + Nicotinamide adenine dinucleotide phosphate - reduced <=> 6-methyl-3-hydroxy-heptanoyl-ACP + Nicotinamide adenine dinucleotide phosphate | cytosol | 1.1.1.100 | SA21305_RS14770 | -
6-methyl-trans-hept-2-enoyl-ACPNAD+ oxidoreductase (A-specific) | 6-methyl-trans-hept-2-enoyl-ACP + proton + Nicotinamide adenine dinucleotide - reduced => 6-methyl-heptanoyl-ACP + Nicotinamide adenine dinucleotide | cytosol | 1.3.1.9 | SA21305_RS03820 | -
6-methyl-heptanoyl-ACPmalonyl-[acyl-carrier-protein] C-acyltransferase (decarboxylating) | 6-methyl-heptanoyl-ACP + proton + Malonyl-[acyl-carrier protein] => 8-methyl-3-oxo-nonanoyl-ACP + acyl carrier protein + Carbon dioxide | cytosol | 2.3.1.41 | SA21305_RS03950 and SA21305_RS03945 | -
8-methyl-3-oxo-nonanoyl-ACPNADP+ oxidoreductase | 8-methyl-3-oxo-nonanoyl-ACP + proton + Nicotinamide adenine dinucleotide phosphate - reduced <=> 8-methyl-3-hydroxy-nonanoyl-ACP + Nicotinamide adenine dinucleotide phosphate | cytosol | 1.1.1.100 | SA21305_RS14770 | -
8-methyl-trans-non-2-enoyl-ACPNAD+ oxidoreductase (A-specific) | 8-methyl-trans-non-2-enoyl-ACP + proton + Nicotinamide adenine dinucleotide - reduced => 8-methyl-nonanoyl-ACP + Nicotinamide adenine dinucleotide | cytosol | 1.3.1.9 | SA21305_RS03820 | -
8-methyl-nonanoyl-ACPmalonyl-[acyl-carrier-protein] C-acyltransferase (decarboxylating) | 8-methyl-nonanoyl-ACP + proton + Malonyl-[acyl-carrier protein] => 10-methyl-3-oxo-undecanoyl-ACP + acyl carrier protein + Carbon dioxide | cytosol | 2.3.1.41 | SA21305_RS03945 and SA21305_RS03950 | -
10-methyl-3-oxo-undecanoyl-ACPNADP+ oxidoreductase | 10-methyl-3-oxo-undecanoyl-ACP + proton + Nicotinamide adenine dinucleotide phosphate - reduced <=> 10-methyl-3-hydroxy-undecanoyl-ACP + Nicotinamide adenine dinucleotide phosphate | cytosol | 1.1.1.100 | SA21305_RS14770 | -
2-Methylprop-2-enoyl-CoA (2-Methylbut-2-enoyl-CoA) | 2-methylcrotonoyl-CoA(4-) + Water <=> (2S,3S)-3-hydroxy-2-methylbutanoyl-CoA(4-) | cytosol | 4.2.1.17 | SA21305_RS07025 | -
3-hydroxyacyl-CoA dehydrogenase (2-Methylacetoacetyl-CoA) | (2S,3S)-3-hydroxy-2-methylbutanoyl-CoA(4-) + Nicotinamide adenine dinucleotide <=> 2-methylacetoacetyl-CoA(4-) + proton + Nicotinamide adenine dinucleotide - reduced | cytosol | 1.1.1.35 | SA21305_RS07025 and (SA21305_RS07025 or SA21305_RS11535) | -
Fatty-Acid- Coenzyme A Ligase (Tetradecanoate) | ATP + Coenzyme A + tetradecanoate (n-C14:0) => AMP + Diphosphate + Tetradecanoyl-CoA (n-C14:0CoA) | cytosol | 6.2.1.3 | SA21305_RS07300 or SA21305_RS12395 or SA21305_RS07015 | -
C160 Fatty Acid Activation | ATP + Coenzyme A + Hexadecanoate (n-C16:0) => AMP + Palmitoyl-CoA (n-C16:0CoA) + Diphosphate | cytosol | 6.2.1.3 | SA21305_RS07300 or SA21305_RS07015 or SA21305_RS12395 | -
Fatty-Acid- Coenzyme A Ligase (Hexadecenoate) | ATP + Coenzyme A + Hexadecenoate (n-C16:1) <=> AMP + Hexadecenoyl-CoA (n-C16:1CoA) + Diphosphate | cytosol | - | SA21305_RS07300 or SA21305_RS07015 or SA21305_RS12395 | -
C180 Fatty Acid Activation | ATP + Coenzyme A + octadecanoate (n-C18:0) => AMP + Diphosphate + Stearoyl-CoA (n-C18:0CoA) | cytosol | 6.2.1.3 | SA21305_RS07015 or SA21305_RS12395 or SA21305_RS07300 | -
C181 Fatty Acid Activation | ATP + Coenzyme A + octadecenoate (n-C18:1) => AMP + Octadecenoyl-CoA (n-C18:1CoA) + Diphosphate | cytosol | 6.2.1.3 | SA21305_RS07300 or SA21305_RS07015 or SA21305_RS12395 | -
fatty-acid--CoA ligase (ANTEISO15) | ATP + Coenzyme A + Fatty acid (Anteiso-C15:0) <=> fa4coa,Anteiso-C15:0 CoA Anteisopentadecanoyl-CoA + AMP + Diphosphate | cytosol | 6.2.1.3 | SA21305_RS07300 or SA21305_RS07015 or SA21305_RS12395 | -
fatty-acid--CoA ligase (ANTEISO17) | ATP + Coenzyme A + Fatty acid (Anteiso-C17:0) <=> fa12coa,Anteiso-C17:0 CoA Anteisoheptadecanoyl-CoA + AMP + Diphosphate | cytosol | 6.2.1.3 | SA21305_RS07015 or SA21305_RS12395 or SA21305_RS07300 | -
fatty-acid--CoA ligase (ISO14) | ATP + Coenzyme A + Fatty acid (Iso-C14:0) <=> AMP + fa1coa,Iso-C14:0 CoA Isotetradecanoyl-CoA + Diphosphate | cytosol | 6.2.1.3 | SA21305_RS07300 or SA21305_RS12395 or SA21305_RS07015 | -
fatty-acid--CoA ligase (ISO15) | ATP + Coenzyme A + Fatty acid (Iso-C15:0) <=> AMP + fa3coa,Iso-C15:0 CoA Isopentadecanoyl-CoA + Diphosphate | cytosol | 6.2.1.3 | SA21305_RS07300 or SA21305_RS12395 or SA21305_RS07015 | -
fatty-acid--CoA ligase (ISO16) | ATP + Coenzyme A + Fatty acid (iso-C16:0) <=> AMP + fa6coa,Iso-C16:0 CoA Isohexadecanoyl-CoA + Diphosphate | cytosol | 6.2.1.3 | SA21305_RS12395 or SA21305_RS07015 or SA21305_RS07300 | -
fatty-acid--CoA ligase (ISO17) | ATP + Coenzyme A + Fatty acid (Iso-C17:0) <=> AMP + fa11coa, Iso-C17:0 CoA Isoheptadecanoyl-CoA + Diphosphate | cytosol | 6.2.1.3 | SA21305_RS07015 or SA21305_RS12395 or SA21305_RS07300 | -
3-hydroxyacyl-CoA dehydrogenase (acetoacetyl-CoA) | Acetoacetyl-CoA + proton + Nicotinamide adenine dinucleotide - reduced <=> (S)-3-hydroxybutanoyl-CoA(4-) + Nicotinamide adenine dinucleotide | cytosol | 1.1.1.35 | (SA21305_RS11535 or SA21305_RS07025) and SA21305_RS07025 | -
3-hydroxyacyl-CoA dehydrogenase (3-oxohexanoyl-CoA) | 3-Oxohexanoyl-CoA + proton + Nicotinamide adenine dinucleotide - reduced <=> (S)-3-Hydroxyhexanoyl-CoA + Nicotinamide adenine dinucleotide | cytosol | 1.1.1.35 | SA21305_RS07025 and (SA21305_RS11535 or SA21305_RS07025) | -
3-hydroxyacyl-CoA dehydrogenase (3-oxooctanoyl-CoA) | 3-Oxooctanoyl-CoA + proton + Nicotinamide adenine dinucleotide - reduced <=> (S)-3-Hydroxyoctanoyl-CoA + Nicotinamide adenine dinucleotide | cytosol | 1.1.1.35 | SA21305_RS07025 and (SA21305_RS07025 or SA21305_RS11535) | -
3-hydroxyacyl-CoA dehydrogenase (3-oxodecanoyl-CoA) | 3-Oxodecanoyl-CoA + proton + Nicotinamide adenine dinucleotide - reduced <=> (S)-3-Hydroxydecanoyl-CoA + Nicotinamide adenine dinucleotide | cytosol | 1.1.1.35 | SA21305_RS07025 and (SA21305_RS11535 or SA21305_RS07025) | -
3-hydroxyacyl-CoA dehydrogenase (3-oxododecanoyl-CoA) | 3-Oxododecanoyl-CoA + proton + Nicotinamide adenine dinucleotide - reduced <=> (S)-3-Hydroxydodecanoyl-CoA + Nicotinamide adenine dinucleotide | cytosol | 1.1.1.35 | SA21305_RS07025 and (SA21305_RS07025 or SA21305_RS11535) | -
3-hydroxyacyl-CoA dehydrogenase (3-oxotetradecanoyl-CoA) | 3-Oxotetradecanoyl-CoA + proton + Nicotinamide adenine dinucleotide - reduced <=> (S)-3-Hydroxytetradecanoyl-CoA + Nicotinamide adenine dinucleotide | cytosol | 1.1.1.35 | SA21305_RS07025 and (SA21305_RS07025 or SA21305_RS11535) | -
3-hydroxyacyl-CoA dehydrogenase (3-oxohexadecanoyl-CoA) | 3-oxopalmitoyl-CoA(4-) + proton + Nicotinamide adenine dinucleotide - reduced <=> (S)-3-Hydroxyhexadecanoyl-CoA + Nicotinamide adenine dinucleotide | cytosol | 1.1.1.35 | (SA21305_RS11535 or SA21305_RS07025) and SA21305_RS07025 | -
3-hydroxyadipyl-CoA dehydrogenase (NADH) | (3S)-3-Hydroxyadipyl-CoA + Nicotinamide adenine dinucleotide => proton + Nicotinamide adenine dinucleotide - reduced + 3-Oxoadipyl-CoA | cytosol | 1.1.1.35 | SA21305_RS07025 and (SA21305_RS07025 or SA21305_RS11535) | -
beta-ketoacyl-ACP synthase | Acetyl-ACP + proton + Malonyl-[acyl-carrier protein] => acyl carrier protein + Acetoacetyl-ACP + Carbon dioxide | cytosol | 2.3.1.41 | SA21305_RS03950 and SA21305_RS03945 | -
3-oxoacyl-[acyl-carrier-protein] reductase (n-C4:0) | Acetoacetyl-ACP + proton + Nicotinamide adenine dinucleotide phosphate - reduced <=> (3R)-3-Hydroxyacyl-[acyl-carrier protein] + Nicotinamide adenine dinucleotide phosphate | cytosol | 1.1.1.100 | SA21305_RS14770 | -
3-hydroxyacyl-[acyl-carrier-protein] dehydratase (n-C4:0) | (3R)-3-Hydroxyacyl-[acyl-carrier protein] => But-2-enoyl-[acyl-carrier protein] + Water | cytosol | 4.2.1.59 | - | -
enoyl-[acyl-carrier-protein] reductase (NADH) (n-C4:0) | But-2-enoyl-[acyl-carrier protein] + proton + Nicotinamide adenine dinucleotide - reduced => Butyryl-ACP (n-C4:0ACP) + Nicotinamide adenine dinucleotide | cytosol | 1.3.1.9 | SA21305_RS03820 | -
3-oxoacyl-[acyl-carrier-protein] synthase (n-C6:0) | Butyryl-ACP (n-C4:0ACP) + proton + Malonyl-[acyl-carrier protein] => 3-Oxohexanoyl-[acyl-carrier protein] + acyl carrier protein + Carbon dioxide | cytosol | 2.3.1.41 | SA21305_RS03945 and SA21305_RS03950 | -
3-oxoacyl-[acyl-carrier-protein] reductase (n-C6:0) | 3-Oxohexanoyl-[acyl-carrier protein] + proton + Nicotinamide adenine dinucleotide phosphate - reduced <=> (R)-3-Hydroxyhexanoyl-[acyl-carrier protein] + Nicotinamide adenine dinucleotide phosphate | cytosol | 1.1.1.100 | SA21305_RS14770 | -
3-hydroxyacyl-[acyl-carrier-protein] dehydratase (n-C6:0) | (R)-3-Hydroxyhexanoyl-[acyl-carrier protein] => Water + trans-Hex-2-enoyl-[acyl-carrier protein] | cytosol | 4.2.1.59 | - | -
enoyl-[acyl-carrier-protein] reductase (NADH) (n-C6:0) | proton + Nicotinamide adenine dinucleotide - reduced + trans-Hex-2-enoyl-[acyl-carrier protein] => Hexanoyl-ACP (n-C6:0ACP) + Nicotinamide adenine dinucleotide | cytosol | 1.3.1.9 | SA21305_RS03820 | -
3-oxoacyl-[acyl-carrier-protein] synthase (n-C8:0) | proton + Hexanoyl-ACP (n-C6:0ACP) + Malonyl-[acyl-carrier protein] => 3-Oxooctanoyl-[acyl-carrier protein] + acyl carrier protein + Carbon dioxide | cytosol | 2.3.1.41 | SA21305_RS03950 and SA21305_RS03945 | -
3-oxoacyl-[acyl-carrier-protein] reductase (n-C8:0) | 3-Oxooctanoyl-[acyl-carrier protein] + proton + Nicotinamide adenine dinucleotide phosphate - reduced <=> (R)-3-Hydroxyoctanoyl-[acyl-carrier protein] + Nicotinamide adenine dinucleotide phosphate | cytosol | 1.1.1.100 | SA21305_RS14770 | -
3-hydroxyacyl-[acyl-carrier-protein] dehydratase (n-C8:0) | (R)-3-Hydroxyoctanoyl-[acyl-carrier protein] => Water + trans-Oct-2-enoyl-[acyl-carrier protein] | cytosol | 4.2.1.59 | - | -
enoyl-[acyl-carrier-protein] reductase (NADH) (n-C8:0) | proton + Nicotinamide adenine dinucleotide - reduced + trans-Oct-2-enoyl-[acyl-carrier protein] => Nicotinamide adenine dinucleotide + Octanoyl-ACP (n-C8:0ACP) | cytosol | 1.3.1.9 | SA21305_RS03820 | -
3-oxoacyl-[acyl-carrier-protein] synthase (n-C10:0) | proton + Malonyl-[acyl-carrier protein] + Octanoyl-ACP (n-C8:0ACP) => 3-Oxodecanoyl-[acyl-carrier protein] + acyl carrier protein + Carbon dioxide | cytosol | 2.3.1.41 | SA21305_RS03950 and SA21305_RS03945 | -
3-oxoacyl-[acyl-carrier-protein] reductase (n-C10:0) | 3-Oxodecanoyl-[acyl-carrier protein] + proton + Nicotinamide adenine dinucleotide phosphate - reduced <=> (R)-3-Hydroxydecanoyl-[acyl-carrier protein] + Nicotinamide adenine dinucleotide phosphate | cytosol | 1.1.1.100 | SA21305_RS14770 | -
3-hydroxyacyl-[acyl-carrier-protein] dehydratase (n-C10:0) | (R)-3-Hydroxydecanoyl-[acyl-carrier protein] => Water + trans-Dec-2-enoyl-[acyl-carrier protein] | cytosol | 4.2.1.59 | - | -
enoyl-[acyl-carrier-protein] reductase (NADH) (n-C10:0) | proton + Nicotinamide adenine dinucleotide - reduced + trans-Dec-2-enoyl-[acyl-carrier protein] => Decanoyl-ACP (n-C10:0ACP) + Nicotinamide adenine dinucleotide | cytosol | 1.3.1.9 | SA21305_RS03820 | -
3-oxoacyl-[acyl-carrier-protein] synthase (n-C12:0) | Decanoyl-ACP (n-C10:0ACP) + proton + Malonyl-[acyl-carrier protein] => 3-Oxododecanoyl-[acyl-carrier protein] + acyl carrier protein + Carbon dioxide | cytosol | 2.3.1.41 | SA21305_RS03945 and SA21305_RS03950 | -
3-oxoacyl-[acyl-carrier-protein] reductase (n-C12:0) | 3-Oxododecanoyl-[acyl-carrier protein] + proton + Nicotinamide adenine dinucleotide phosphate - reduced <=> (R)-3-Hydroxydodecanoyl-[acyl-carrier protein] + Nicotinamide adenine dinucleotide phosphate | cytosol | 1.1.1.100 | SA21305_RS14770 | -
3-hydroxyacyl-[acyl-carrier-protein] dehydratase (n-C12:0) | (R)-3-Hydroxydodecanoyl-[acyl-carrier protein] => Water + trans-Dodec-2-enoyl-[acyl-carrier protein] | cytosol | 4.2.1.59 | - | -
enoyl-[acyl-carrier-protein] reductase (NADH) (n-C12:0) | proton + Nicotinamide adenine dinucleotide - reduced + trans-Dodec-2-enoyl-[acyl-carrier protein] => Dodecanoyl-ACP (n-C12:0ACP) + Nicotinamide adenine dinucleotide | cytosol | 1.3.1.9 | SA21305_RS03820 | -
3-oxoacyl-[acyl-carrier-protein] synthase (n-C14:0) | Dodecanoyl-ACP (n-C12:0ACP) + proton + Malonyl-[acyl-carrier protein] => 3-Oxotetradecanoyl-[acyl-carrier protein] + acyl carrier protein + Carbon dioxide | cytosol | 2.3.1.41 | SA21305_RS03945 and SA21305_RS03950 | -
3-oxoacyl-[acyl-carrier-protein] reductase (n-C14:0) | 3-Oxotetradecanoyl-[acyl-carrier protein] + proton + Nicotinamide adenine dinucleotide phosphate - reduced <=> (R)-3-Hydroxytetradecanoyl-[acyl-carrier protein] + Nicotinamide adenine dinucleotide phosphate | cytosol | 1.1.1.100 | SA21305_RS14770 | -
3-hydroxyacyl-[acyl-carrier-protein] dehydratase (n-C14:0) | (R)-3-Hydroxytetradecanoyl-[acyl-carrier protein] => Water + trans-Tetradec-2-enoyl-[acyl-carrier protein] | cytosol | 4.2.1.59 | - | -
enoyl-[acyl-carrier-protein] reductase (NADH) (n-C14:0) | proton + Nicotinamide adenine dinucleotide - reduced + trans-Tetradec-2-enoyl-[acyl-carrier protein] => Myristoyl-ACP (n-C14:0ACP) + Nicotinamide adenine dinucleotide | cytosol | 1.3.1.9 | SA21305_RS03820 | -
3-oxoacyl-[acyl-carrier-protein] synthase (n-C16:0) | proton + Malonyl-[acyl-carrier protein] + Myristoyl-ACP (n-C14:0ACP) => 3-Oxohexadecanoyl-[acyl-carrier protein] + acyl carrier protein + Carbon dioxide | cytosol | 2.3.1.41 | SA21305_RS03950 and SA21305_RS03945 | -
3-oxoacyl-[acyl-carrier-protein] reductase (n-C16:0) | 3-Oxohexadecanoyl-[acyl-carrier protein] + proton + Nicotinamide adenine dinucleotide phosphate - reduced <=> R-3-hydroxypalmitoyl-[acyl-carrier protein] + Nicotinamide adenine dinucleotide phosphate | cytosol | 1.1.1.100 | SA21305_RS14770 | -
3-hydroxyacyl-[acyl-carrier-protein] dehydratase (n-C16:0) | R-3-hydroxypalmitoyl-[acyl-carrier protein] => Water + trans-Hexadec-2-enoyl-[acyl-carrier protein] | cytosol | 4.2.1.59 | - | -
enoyl-[acyl-carrier-protein] reductase (NADH) (n-C16:0) | proton + Nicotinamide adenine dinucleotide - reduced + trans-Hexadec-2-enoyl-[acyl-carrier protein] => Nicotinamide adenine dinucleotide + Palmitoyl-ACP (n-C16:0ACP) | cytosol | 1.3.1.9 | SA21305_RS03820 | -
3-oxoacyl-[acyl-carrier-protein] synthase (n-C18:0) | proton + Malonyl-[acyl-carrier protein] + Palmitoyl-ACP (n-C16:0ACP) => 3-Oxooctadecanoyl-[acyl-carrier protein] + acyl carrier protein + Carbon dioxide | cytosol | 2.3.1.41 | SA21305_RS03950 and SA21305_RS03945 | -
3-oxoacyl-[acyl-carrier-protein] reductase (n-C18:0) | 3-Oxooctadecanoyl-[acyl-carrier protein] + proton + Nicotinamide adenine dinucleotide phosphate - reduced <=> (R)-3-Hydroxyoctadecanoyl-[acyl-carrier protein] + Nicotinamide adenine dinucleotide phosphate | cytosol | 1.1.1.100 | SA21305_RS14770 | -
3-hydroxyacyl-[acyl-carrier-protein] dehydratase (n-C18:0) | (R)-3-Hydroxyoctadecanoyl-[acyl-carrier protein] => Water + trans-octadec-2-enoyl-[acyl-carrier protein] | cytosol | 4.2.1.59 | - | -
enoyl-[acyl-carrier-protein] reductase (NADH) (n-C18:0) | proton + Nicotinamide adenine dinucleotide - reduced + trans-octadec-2-enoyl-[acyl-carrier protein] => Nicotinamide adenine dinucleotide + Octadecanoyl-ACP (n-C18:0ACP) | cytosol | 1.3.1.9 | SA21305_RS03820 | -